bifermentans_gapfilled_from_cdiff_metabolomics_qc (Massachusetts-Host-Microbiome-Center/nmr-cdiff): biotin biosynthesis I
Organism: an organism or community that the file does not name
7 reactions.
The model file names no subsystems; reactions are grouped by the subsystem or pathway that their identifiers have in BiGG, VMH, KEGG or MetaCyc, so a group may be only a fragment of its pathway.

1. 3-oxo-glutaryl-[acp] methyl ester synthase
   Malonyl-acyl-carrierprotein- + Malonyl-acp-methyl-ester <=> CO2 + ACP + 3-Ketoglutaryl-ACP-methyl-ester  (cytosol)

2. 3-oxo-glutaryl-[acp] methyl ester reductase, EC 1.1.1.100
   NADPH + H+ + 3-Ketoglutaryl-ACP-methyl-ester <=> NADP + 3-Hydroxyglutaryl-ACP-methyl-ester  (cytosol)

3. RXN-11477, EC 4.2.1.59
   3-Hydroxyglutaryl-ACP-methyl-ester => H2O + Enoylglutaryl-ACP-methyl-esters  (cytosol)

4. 3-oxo-pimeloyl-[acp] methyl ester reductase, EC 1.1.1.100
   NADPH + H+ + 3-Ketopimeloyl-ACP-methyl-esters <=> NADP + 3-hydroxypimeloyl-ACP-methyl-esters  (cytosol)

5. RXN-11481, EC 4.2.1.59
   3-hydroxypimeloyl-ACP-methyl-esters => H2O + Enoylpimeloyl-ACP-methyl-esters  (cytosol)

6. RXN-11482, EC 1.3.1.10
   NADPH + H+ + Enoylpimeloyl-ACP-methyl-esters <=> NADP + O-[S-(6-methoxycarbonylhexanoyl)pantetheine-4'-phosphoryl]-L-serine(1-) residue  (cytosol)

7. biotin synthase, EC 2.8.1.6
   2 S-Adenosyl-L-methionine + L-Cysteine + Dethiobiotin => L-Alanine + 2 L-Methionine + BIOT + 2 5'-Deoxyadenosine  (cytosol)